One subsystem of 342942.7 (emmamglass/ProbioticsAndWomensHealth), a genome-scale metabolic model of Mediterraneibacter glycyrrhizinilyticus: 3 reactions and 2 genes.
The model file names no subsystems; reactions are grouped by the subsystem or pathway that their identifiers have in BiGG, VMH, KEGG or MetaCyc, so a group may be only a fragment of its pathway.
Gene identifiers with a prefix, such as csci:HDCHBGLK_03082, appear to be sequence matches in KEGG and can belong to other species.

1. Cytosol Aminopeptidase, EC 3.4.11.1, 3.4.11.2, 3.4.11.23
   R-S-Cysteinylglycine + H2O <-> R-S-Alanine + Glycine  (cytosol)
   Genes: csci:HDCHBGLK_03082

2. L-cysteinylglycine dipeptidase, EC 3.4.11.1, 3.4.11.2, 3.4.11.23
   Cys-Gly + H2O <-> Glycine + L-Cysteine  (cytosol)
   Genes: csci:HDCHBGLK_03082

3. Isocitrate Dehydrogenase (Nadp+), EC 1.1.1.42
   NADP + Isocitrate -> NADPH + CO2 + 2-Oxoglutarate  (cytosol)
   Genes: rgn:RGna_01445

Genes: csci:HDCHBGLK_03082, rgn:RGna_01445

Subsystem: Glutathione metabolism